# Biosynthesis of nucleotide sugars - Streptococcus pyogenes HSC5 (serotype M14)
KEGG pathway spyh01250
Organism: Streptococcus pyogenes HSC5 (serotype M14) (Prokaryotes > Bacteria > Bacilli > Streptococcus)
The steps and any description are KEGG's general ones. This genome's genes are matched to them by orthology.
Only part of this genome's gene assignments is listed here.
Class: Pathway map

## UDP-MurNAc biosynthesis, Fru-6P => UDP-MurNAc (module M00995, complete in this genome)
1. D-Fructose 6-phosphate => D-Glucosamine 6-phosphate. L-Glutamine + D-Fructose 6-phosphate <=> L-Glutamate + D-Glucosamine 6-phosphate (R00768, EC 2.6.1.16). Catalysed by glutamine---fructose-6-phosphate transaminase (isomerizing): L897_04870.
2. D-Glucosamine 6-phosphate => alpha-D-Glucosamine 1-phosphate. alpha-D-Glucosamine 1-phosphate <=> D-Glucosamine 6-phosphate (R02060, EC 5.4.2.10). Catalysed by phosphoglucosamine mutase: glmM (L897_03975).
3. alpha-D-Glucosamine 1-phosphate => N-Acetyl-alpha-D-glucosamine 1-phosphate. Acetyl-CoA + alpha-D-Glucosamine 1-phosphate <=> CoA + N-Acetyl-alpha-D-glucosamine 1-phosphate (R05332, EC 2.3.1.157). Catalysed by bifunctional UDP-N-acetylglucosamine pyrophosphorylase / glucosamine-1-phosphate N-acetyltransferase: glmU (L897_01940).
4. N-Acetyl-alpha-D-glucosamine 1-phosphate => UDP-N-acetyl-alpha-D-glucosamine. UTP + N-Acetyl-alpha-D-glucosamine 1-phosphate <=> Diphosphate + UDP-N-acetyl-alpha-D-glucosamine (R00416, EC 2.7.7.23). Catalysed by bifunctional UDP-N-acetylglucosamine pyrophosphorylase / glucosamine-1-phosphate N-acetyltransferase: glmU.
5. UDP-N-acetyl-alpha-D-glucosamine => UDP-N-acetyl-3-(1-carboxyvinyl)-D-glucosamine. Phosphoenolpyruvate + UDP-N-acetyl-alpha-D-glucosamine <=> UDP-N-acetyl-3-(1-carboxyvinyl)-D-glucosamine + Orthophosphate (R00660, EC 2.5.1.7). Catalysed by UDP-N-acetylglucosamine 1-carboxyvinyltransferase: L897_05525.
6. UDP-N-acetyl-3-(1-carboxyvinyl)-D-glucosamine => UDP-N-acetylmuramate. UDP-N-acetylmuramate + NAD+ <=> UDP-N-acetyl-3-(1-carboxyvinyl)-D-glucosamine + NADH + H+ (R03191, EC 1.3.1.98). Catalysed by UDP-N-acetylmuramate dehydrogenase: murB (L897_04145). Alternatively: UDP-N-acetylmuramate + NADP+ <=> UDP-N-acetyl-3-(1-carboxyvinyl)-D-glucosamine + NADPH + H+ (R03192, EC 1.3.1.98). Catalysed by UDP-N-acetylmuramate dehydrogenase: murB.

## dTDP-L-Rha biosynthesis, Glc-1P => dTDP-L-Rha (module M00793, complete in this genome)
1. D-Glucose 1-phosphate => dTDP-glucose. dTTP + D-Glucose 1-phosphate <=> Diphosphate + dTDP-glucose (R02328, EC 2.7.7.24). Catalysed by glucose-1-phosphate thymidylyltransferase: L897_03845.
2. dTDP-glucose => dTDP-4-oxo-6-deoxy-D-glucose. dTDP-glucose <=> dTDP-4-oxo-6-deoxy-D-glucose + H2O (R06513, EC 4.2.1.46). Catalysed by dTDP-glucose 4,6-dehydratase: L897_03855.
3. dTDP-4-oxo-6-deoxy-D-glucose <=> dTDP-4-dehydro-beta-L-rhamnose (R06514, EC 5.1.3.13). Catalysed by dTDP-4-dehydrorhamnose 3,5-epimerase: L897_03850.
4. dTDP-4-dehydro-beta-L-rhamnose => dTDP-L-rhamnose. dTDP-L-rhamnose + NADP+ <=> dTDP-4-dehydro-beta-L-rhamnose + NADPH + H+ (R02777, EC 1.1.1.133). Catalysed by dTDP-4-dehydrorhamnose reductase: L897_03195.

## Further reactions
D-Fructose 6-phosphate <=> D-Mannose 6-phosphate. D-Mannose 6-phosphate <=> D-Fructose 6-phosphate (R00772, EC 5.3.1.8). Catalysed by mannose-6-phosphate isomerase: L897_07395.
alpha-D-Glucose => alpha-D-Glucose 6-phosphate. ATP + alpha-D-Glucose <=> ADP + alpha-D-Glucose 6-phosphate (R01786, EC 2.7.1.2). Catalysed by glucokinase: L897_06275.
alpha-D-Glucose 6-phosphate <=> D-Fructose 6-phosphate (R13199, EC 5.3.1.9). Catalysed by glucose-6-phosphate isomerase: pgi (L897_01095).
D-Fructose => D-Fructose 6-phosphate. ATP + D-Fructose <=> ADP + D-Fructose 6-phosphate (R00760, EC 2.7.1.4). Catalysed by fructokinase: L897_07400.

## Modules complete in this genome
UDP-Glc biosynthesis, Glc => UDP-Glc (M00549)
dTDP-L-Rha biosynthesis, Glc-1P => dTDP-L-Rha (M00793)
UDP-GlcNAc biosynthesis, prokaryotes, Fru-6P => UDP-GlcNAc (M00909)
UDP-MurNAc biosynthesis, Fru-6P => UDP-MurNAc (M00995)
